Path2Models BMID000000141490: Carbon fixation in photosynthetic organisms
Organism: Metallosphaera sedula (strain ATCC 51363 / DSM 5348)
18 reactions and 27 genes.
The model assigns no subsystems; reactions are grouped by the KEGG pathway of their KEGG reaction, so a group may be only a fragment of its pathway. Arrows are two-way because the pipeline did not curate directions.

1. D-fructose-1,6-bisphosphate D-glyceraldehyde-3-phosphate-lyase (glycerone-phosphate-forming) (MNXR2184_i), EC 4.1.2.13
   D-fructofuranose 1,6-bisphosphate(4-) <-> D-glyceraldehyde 3-phosphate + glycerone phosphate  (intracellular)
   Genes: MSED_RS01235 or fbp or MetaCyc_GH1O_251_MONOMER

2. D-glyceraldehyde-3-phosphate aldose-ketose-isomerase (MNXR5115_i), EC 5.3.1.1
   glycerone phosphate <-> D-glyceraldehyde 3-phosphate  (intracellular)
   Genes: tpiA or MetaCyc_GH1O_1466_MONOMER

3. D-glyceraldehyde-3-phosphate:NAD+ oxidoreductase (phosphorylating) (MNXR2549_i), EC 1.2.1.12, 1.2.1.13, 1.2.1.59
   H(+) + NADH(2-) + 3-phosphonato-D-glyceroyl phosphate(4-) <-> D-glyceraldehyde 3-phosphate + NAD(+) + phosphate  (intracellular)
   Genes: MSED_RS08400 or MetaCyc_GH1O_1672_MONOMER

4. D-glyceraldehyde-3-phosphate:NADP+ oxidoreductase (phosphorylating) (MNXR2550_i), EC 1.2.1.13, 1.2.1.59
   H(+) + 3-phosphonato-D-glyceroyl phosphate(4-) + NADPH <-> NADP(+) + D-glyceraldehyde 3-phosphate + phosphate  (intracellular)
   Genes: MSED_RS08400

5. Sedoheptulose-7-phosphate:D-glyceraldehyde-3-phosphate glycolaldehyde transferase (MNXR56324_i), EC 2.2.1.1
   sedoheptulose 7-phosphate(2-) + D-glyceraldehyde 3-phosphate <-> D-xylulose 5-phosphate(2-) + D-ribose 5-phosphate  (intracellular)
   Genes: MSED_RS09605 or MSED_RS09610 or MetaCyc_GH1O_1907_MONOMER or MetaCyc_GH1O_1908_MONOMER

6. D-ribose-5-phosphate aldose-ketose-isomerase (MNXR55894_i), EC 5.3.1.20, 5.3.1.6
   D-ribulose 5-phosphate(2-) <-> D-ribose 5-phosphate  (intracellular)
   Genes: rpiA or MetaCyc_GH1O_2334_MONOMER

7. D-Fructose 6-phosphate:D-glyceraldehyde-3-phosphate glycolaldehyde transferase (MNXR35646_i), EC 2.2.1.1
   D-xylulose 5-phosphate(2-) + D-erythrose 4-phosphate(2-) <-> D-glyceraldehyde 3-phosphate + beta-D-fructofuranose 6-phosphate(2-)  (intracellular)
   Genes: MSED_RS09605 or MSED_RS09610 or MetaCyc_GH1O_1907_MONOMER or MetaCyc_GH1O_1908_MONOMER

8. D-Fructose-1,6-bisphosphate 1-phosphohydrolase (MNXR39683_i), EC 3.1.3.11
   H2O + D-fructofuranose 1,6-bisphosphate(4-) <-> beta-D-fructofuranose 6-phosphate(2-) + phosphate  (intracellular)
   Genes: fbp or MetaCyc_GH1O_647_MONOMER or MetaCyc_GH1O_2304_MONOMER

9. (S)-Malate:NADP+ oxidoreductase(oxaloacetate-decarboxylating) (MNXR3471_i), EC 1.1.1.38, 1.1.1.39, 1.1.1.40, 4.1.1.3
   CO(2) + pyruvate + NADPH <-> NADP(+) + (S)-malate  (intracellular)
   Genes: MSED_RS00155 or MSED_RS05335 or MetaCyc_GH1O_469_MONOMER or MetaCyc_GH1O_32_MONOMER or MetaCyc_GH1O_1070_MONOMER

10. (S)-malate:NAD+ oxidoreductase (MNXR3464_i), EC 1.1.1.299, 1.1.1.37, 1.1.1.38
   H(+) + NADH(2-) + oxaloacetate <-> NAD(+) + (S)-malate  (intracellular)
   Genes: MSED_RS02335

11. (S)-malate:NAD+ oxidoreductase (decarboxylating) (MNXR3470_i), EC 1.1.1.38, 1.1.1.39, 1.1.1.40, 4.1.1.3
   NAD(+) + (S)-malate <-> NADH(2-) + CO(2) + pyruvate  (intracellular)
   Genes: MSED_RS00155 or MSED_RS05335 or MetaCyc_GH1O_469_MONOMER

12. phosphate:oxaloacetate carboxy-lyase (adding phosphate;phosphoenolpyruvate-forming) (MNXR4381_i), EC 4.1.1.31
   H(+) + oxaloacetate + phosphate <-> CO(2) + H2O + phosphoenolpyruvate  (intracellular)
   Genes: ppcA or MSED_RS07360

13. ATP:oxaloacetate carboxy-lyase (transphosphorylating;phosphoenolpyruvate-forming) (MNXR4383_i), EC 4.1.1.49
   CO(2) + ADP + phosphoenolpyruvate <-> ATP + oxaloacetate  (intracellular)
   Genes: ppcA or MSED_RS07360

14. L-Aspartate:2-oxoglutarate aminotransferase (MNXR32641_i), EC 2.6.1.1
   oxaloacetate + L-glutamate <-> 2-oxoglutarate + L-aspartate(1-)  (intracellular)
   Genes: MSED_RS08585 or MetaCyc_GH1O_1707_MONOMER

15. L-Alanine:2-oxoglutarate aminotransferase (MNXR32635_i), EC 2.6.1.2
   pyruvate + L-glutamate <-> 2-oxoglutarate + L-alanine zwitterion  (intracellular)
   Genes: MSED_RS08585

16. (S)-malate:NADP+ oxidoreductase (MNXR3468_i), EC 1.1.1.299, 1.1.1.82
   H(+) + oxaloacetate + NADPH <-> NADP(+) + (S)-malate  (intracellular)
   Genes: MSED_RS02335 or MetaCyc_GH1O_469_MONOMER

17. Sedoheptulose 1,7-bisphosphate D-glyceraldehyde-3-phosphate-lyase (MNXR2186_i), EC 4.1.2.-, 4.1.2.13
   D-erythrose 4-phosphate(2-) + glycerone phosphate <-> sedoheptulose 1,7-bisphosphate(4-)  (intracellular)
   Genes: MSED_RS01235 or fbp

18. ATP:3-phospho-D-glycerate 1-phosphotransferase (MNXR4189_i), EC 2.7.2.3
   3-phosphonato-D-glyceroyl phosphate(4-) + ADP <-> 3-phospho-D-glycerate + ATP  (intracellular)
   Genes: MSED_RS08405 or MetaCyc_GH1O_1673_MONOMER